One subsystem of Path2Models BMID000000141016, a genome-scale metabolic model of Thermodesulfobacterium sp. (strain OPB45): 4 reactions and 3 genes.
The model assigns no subsystems; reactions are grouped by the KEGG pathway of their KEGG reaction, so a group may be only a fragment of its pathway. Arrows are two-way because the pipeline did not curate directions.

1. R07764, EC 4.2.1.134
   H2O + (2E)-Octadecenoyl-[acp] ⇌ 3-Hydroxyoctadecanoyl-[acp]  (intracellular)
   Genes: TOPB45_0031

2. R07763, EC 1.1.1.100
   H(+) + 3-Oxostearoyl-[acp] + NADPH ⇌ 3-Hydroxyoctadecanoyl-[acp] + NADP(+)  (intracellular)
   Genes: TOPB45_1597

3. R07759, EC 1.1.1.-, 1.1.1.211, 1.1.1.330
   H(+) + 3-oxooctadecanoyl-CoA(4-) + NADPH ⇌ 3-hydroxyoctadecanoyl-CoA(4-) + NADP(+)  (intracellular)
   Genes: TOPB45_1597

4. R07762, EC 2.3.1.179, 2.3.1.199, 2.3.1.41
   CO(2) + 3-Oxostearoyl-[acp] + holo-[acyl-carrier protein] ⇌ carboxyacetyl-[acyl-carrier protein] + palmitoyl-[acyl-carrier protein]  (intracellular)
   Genes: TOPB45_0015

Genes: TOPB45_0031, TOPB45_0015, TOPB45_1597

Subsystem: Biosynthesis of unsaturated fatty acids